D-Alanine metabolism in Desulfurobacterium thermolithotrophum DSM 11699
Subsystem of KBase model GCF_000191045.1, a genome-scale metabolic model of Desulfurobacterium thermolithotrophum DSM 11699. It holds 3 reactions and 1 gene.
The model file names no subsystems; reactions are grouped by the subsystem or pathway that their identifiers have in BiGG, VMH, KEGG or MetaCyc, so a group may be only a fragment of its pathway.

reaction | equation | compartment | EC | gene rule | PMID
rxn00283_c0: alanine racemase | L-Alanine <=> D-Alanine | cytosol | 5.1.1.1 | DESTER_RS05050 | -
rxn00851_c0: D-AlanineD-Alanine ligase (ADP-forming) | ATP + 2 D-Alanine => ADP + Phosphate + H+ + Ala-Ala | cytosol | 6.3.2.4 | - | -
rxn00849_c0: D-Alanine:2-oxoglutarate aminotransferase | Pyruvate + D-Glutamate => 2-Oxoglutarate + D-Alanine | cytosol | 2.6.1.21 | - | -